One subsystem of Path2Models BMID000000140729, a genome-scale metabolic model of Methanococcus maripaludis (strain C6 / ATCC BAA-1332): 2 reactions and 2 genes.
The model assigns no subsystems; reactions are grouped by the KEGG pathway of their KEGG reaction, so a group may be only a fragment of its pathway. Arrows are two-way because the pipeline did not curate directions.

- Dolichyl diphosphate + MNXM9288 ⇌ Protein asparagine + MNXM9308 in the intracellular. R05976_c (EC 2.4.99.18), encoded by MmarC6_1249.
- UDP-N-acetyl-alpha-D-glucosamine(2-) + Dolichyl phosphate ⇌ UMP(2-) + N-Acetyl-D-glucosaminyldiphosphodolichol in the intracellular. UDP-N-acetyl-D-glucosamine:dolichyl-phosphate N-acetyl-D-glucosamine phosphotransferase (EC 2.7.8.15), encoded by MmarC6_1250.

Subsystem: N-Glycan biosynthesis